nicotine biosynthesis in Turicimonas muris
Subsystem of YL45 (AGStecher/OMM12-Resource), a genome-scale metabolic model of Turicimonas muris. It holds 3 reactions and 1 gene.

- H2O + O2 + L-Aspartate -> NH3 + Oxaloacetate + H2O2 in the cytosol. L-Aspartic acid:oxygen oxidoreductase (deaminating) (EC 1.4.3.16), encoded by QQQ96861_1. KEGG R00357; MetaNetX MNXR96088.
- O2 + L-Aspartate -> H+ + H2O2 + Iminoaspartate in the cytosol. L-aspartate:oxygen oxidoreductase (EC 1.4.3.16), encoded by QQQ96861_1. KEGG R00481; MetaNetX MNXR96094.
- L-Aspartate + Fumarate -> H+ + Succinate + Iminoaspartate in the cytosol. L-aspartate : fumarate oxidoreductase (deaminating) (EC 1.4.3.16), encoded by QQQ96861_1.